D-Glutamine and D-glutamate metabolism in Clostridiales bacterium UBA4696 (metagenomic species pangenome msp_0596)
Subsystem of Gut microbiome atlas model msp_0596, a genome-scale metabolic model of Clostridiales bacterium UBA4696 (metagenomic species pangenome msp_0596). It holds 3 reactions.
The model file names no subsystems; reactions are grouped by the subsystem or pathway that their identifiers have in BiGG, VMH, KEGG or MetaCyc, so a group may be only a fragment of its pathway.

reaction | equation | compartment | EC | gene rule | PMID
L-Glutamate racemase | L-Glutamate <=> D-Glutamate | cytosol | 5.1.1.3 | - | -
UDP-N-acetylmuramoyl-L-alanine:D-glutamate ligase(ADP-forming) | ATP + D-Glutamate + UDP-N-acetylmuramoyl-L-alanine => ADP + Phosphate + H+ + UDP-N-acetylmuramoyl-L-alanyl-D-glutamate | cytosol | 6.3.2.9 | - | -
UDP-N-acetylmuramate:L-alanine ligase (ADP-forming) | ATP + L-Alanine + UDP-MurNAc => ADP + Phosphate + H+ + UDP-N-acetylmuramoyl-L-alanine | cytosol | 6.3.2.8 | - | -